Anaplerotic Reactions in an organism or community that the file does not name
Subsystem of 127 (SBRG/bigg_models), a genome-scale metabolic model of an organism or community that the file does not name. It holds 8 reactions and 10 genes.

1. Isocitrate lyase, EC 4.1.3.1
   Isocitrate -> Succinate + Glyoxylate  (cytosol)
   Genes: ECD_03887

2. Malate synthase, EC 2.3.3.9
   H2O + Glyoxylate + Acetyl-CoA -> H+ + CoA + L-Malate  (cytosol)
   Genes: ECD_03886 or ECD_02844

3. Malic enzyme (NAD), EC 1.1.1.38, 1.1.1.39
   L-Malate + NAD+ -> CO2 + NADH + Pyruvate  (cytosol)
   Genes: ECD_01437

4. Malic enzyme (NADP), EC 1.1.1.40
   NADP+ + L-Malate -> CO2 + NADPH + Pyruvate  (cytosol)
   Genes: ECD_02354

5. Inorganic diphosphatase, EC 3.6.1.1
   Diphosphate + H2O -> H+ + 2 Phosphate  (cytosol)
   Genes: ECD_02594 or ECD_04095 or ECD_02394

6. Inorganic triphosphatase, EC 3.6.1.25
   Inorganic triphosphate + H2O -> H+ + Phosphate + Diphosphate  (cytosol)
   Genes: ECD_02394 or ECD_02594

7. Phosphoenolpyruvate carboxylase, EC 4.1.1.31
   CO2 + H2O + Phosphoenolpyruvate -> H+ + Phosphate + Oxaloacetate  (cytosol)
   Genes: ECD_03841

8. Phosphoenolpyruvate carboxykinase, EC 4.1.1.49
   ATP + Oxaloacetate -> CO2 + ADP + Phosphoenolpyruvate  (cytosol)
   Genes: ECD_03255